One subsystem of Lactobacillus_jensenii_269-3_RAST_fbamodel_SEED_model (opencobra/COBRA.papers), a genome-scale metabolic model of Lactobacillus jensenii: 10 reactions and 1 gene.
The model file names no subsystems; reactions are grouped by the subsystem or pathway that their identifiers have in BiGG, VMH, KEGG or MetaCyc, so a group may be only a fragment of its pathway.

1. L-Tyrosine:2-oxoglutarate aminotransferase, EC 2.6.1.1, 2.6.1.5, 2.6.1.57
   2-Oxoglutarate + L-Tyrosine <-> L-Glutamate + p-hydroxyphenylpyruvate  (cytosol_0)
   Genes: Lactobacillus_jensenii_269-3.RAST.CDS.41

2. Chorismate hydroxymutase, EC 5.4.4.2, 5.4.99.6
   Chorismate -> Isochorismate  (cytosol_0)
   Genes: unknown gene

3. all trans octaprenyl diphosphate 4 hydroxybenzoate 3 octaprenyltransferase, EC 2.5.1.-, 2.5.1.39
   Farnesylfarnesylgeraniol + 4-Hydroxybenzoate -> 3-Octaprenyl-4-hydroxybenzoate + PPi + H+  (cytosol_0)
   Genes: unknown gene

4. 3 octaprenyl 4 hydroxybenzoate carboxy lyase, EC 4.1.1.-
   3-Octaprenyl-4-hydroxybenzoate + H+ -> CO2 + 2-Octaprenylphenol  (cytosol_0)
   Genes: unknown gene

5. S adenosyl L methionine 3 all trans octaprenylbenzene 1 2 diol 2 O methyltransferase, EC 2.1.1.222
   2-Octaprenyl-6-hydroxyphenol + S-Adenosyl-L-methionine -> H+ + 2-Octaprenyl-6-methoxyphenol + S-Adenosyl-homocysteine  (cytosol_0)
   Genes: unknown gene

6. 1R 6R 6 hydroxy 2 succinylcyclohexa 2 4 diene 1 carboxylate hydrolyase 2 succinylbenzoate forming, EC 4.2.1.113
   SHCHC -> H2O + Succinylbenzoate  (cytosol_0)
   Genes: unknown gene

7. O-Succinylbenzoate:CoA ligase (AMP-forming), EC 6.2.1.26
   CoA + Succinylbenzoate + ATP -> PPi + AMP + Succinylbenzoyl-CoA + H+  (cytosol_0)
   Genes: unknown gene

8. rxn03397_c0, EC 2.1.1.201
   2-Octaprenyl-6-methoxy-1,4-benzoquinone + S-Adenosyl-L-methionine -> S-Adenosyl-homocysteine + 2-Octaprenyl-3-methyl-6-methoxy-1,4-benzoquinone + H+  (cytosol_0)
   Genes: unknown gene

9. 2 Octaprenyl 3 methyl 6 methoxy 1 4 benzoquinone NADPH2 oxygen oxidoreductase, EC 1.14.13.-
   2-Octaprenyl-3-methyl-6-methoxy-1,4-benzoquinone + H+ + NADPH + O2 -> NADP + H2O + 2-Octaprenyl-3-methyl-5-hydroxy-6-methoxy-1,4-benzoquinone  (cytosol_0)
   Genes: unknown gene

10. 3-demethylubiquinone-9 3-o-methyltransferase, EC 2.1.1.64
   S-Adenosyl-L-methionine + 2-Octaprenyl-3-methyl-5-hydroxy-6-methoxy-1,4-benzoquinone -> H+ + S-Adenosyl-homocysteine + Ubiquinone-8  (cytosol_0)
   Genes: unknown gene

Subsystem: Ubiquinone and other terpenoid-quinone biosynthesis